A KEGG organism pathway
Organism: Tetrahymena thermophila (Eukaryotes > Protists > Alveolates > Ciliates)
Derived from the reference map by orthology, which does not show that the pathway is active here.

Reaction sequence 1
Step 1: UMP <=> UDP. ATP + UMP <=> ADP + UDP (R00158, EC 2.7.4.14). Catalysed by UMP-CMP kinase: TTHERM_00016460, TTHERM_00227210.
Step 2: UDP <=> UTP. ATP + UDP <=> ADP + UTP (R00156, EC 2.7.4.6). Catalysed by nucleoside-diphosphate kinase: TTHERM_000160999, TTHERM_000372529, TTHERM_00266490, TTHERM_00346410; adenylate/nucleoside-diphosphate kinase: TTHERM_00148750.
Step 3: UTP => CTP. ATP + UTP + Ammonia <=> ADP + Orthophosphate + CTP (R00571, EC 6.3.4.2). Catalysed by CTP synthase: TTHERM_00459390. Alternatively: ATP + UTP + L-Glutamine + H2O <=> ADP + Orthophosphate + CTP + L-Glutamate (R00573, EC 6.3.4.2). Catalysed by CTP synthase: TTHERM_00459390.
Step 4: CTP <=> CDP. ATP + CDP <=> ADP + CTP (R00570, EC 2.7.4.6). Catalysed by nucleoside-diphosphate kinase: TTHERM_000160999, TTHERM_000372529, TTHERM_00266490, TTHERM_00346410; adenylate/nucleoside-diphosphate kinase: TTHERM_00148750.

Reaction sequence 2 (genes listed for only part of it)
Step 1: L-Glutamate => L-Glutamyl-tRNA(Glu). tRNA(Glu) + L-Glutamate + ATP <=> L-Glutamyl-tRNA(Glu) + Diphosphate + AMP (R05578, EC 6.1.1.17, 6.1.1.24). Catalysed by glutamyl-tRNA synthetase: TTHERM_00420680, TTHERM_00974260; nondiscriminating glutamyl-tRNA synthetase: TTHERM_00471840.
Step 2: L-Glutamyl-tRNA(Glu) => (S)-4-Amino-5-oxopentanoate. Reaction R04109. No gene is listed for this step.
Step 3: (S)-4-Amino-5-oxopentanoate => 5-Aminolevulinate. Reaction R02272. No gene is listed for this step.
Step 4: 5-Aminolevulinate => Porphobilinogen. 2 5-Aminolevulinate <=> Porphobilinogen + 2 H2O (R00036, EC 4.2.1.24). Catalysed by porphobilinogen synthase: TTHERM_00636900.
Step 5: Porphobilinogen => Hydroxymethylbilane. 4 Porphobilinogen + H2O <=> Hydroxymethylbilane + 4 Ammonia (R00084, EC 2.5.1.61). Catalysed by hydroxymethylbilane synthase: TTHERM_00317210.
Step 6: Hydroxymethylbilane => Uroporphyrinogen III. Reaction R03165. No gene is listed for this step.
Step 7: Uroporphyrinogen III => Coproporphyrinogen III. Uroporphyrinogen III <=> Coproporphyrinogen III + 4 CO2 (R03197, EC 4.1.1.37). Catalysed by uroporphyrinogen decarboxylase: TTHERM_00047580.
Step 8: Coproporphyrinogen III => Protoporphyrinogen IX. Coproporphyrinogen III + Oxygen <=> Protoporphyrinogen IX + 2 CO2 + 2 H2O (R03220, EC 1.3.3.3). Catalysed by coproporphyrinogen III oxidase: TTHERM_00716050.
Step 9: Protoporphyrinogen IX => Protoporphyrin. Protoporphyrinogen IX + 3 Oxygen <=> Protoporphyrin + 3 Hydrogen peroxide (R03222, EC 1.3.3.4). Catalysed by protoporphyrinogen/coproporphyrinogen III oxidase: TTHERM_00157800.
Step 10: Protoporphyrin => Heme. Protoporphyrin + Fe2+ <=> Heme + 2 H+ (R00310, EC 4.98.1.1). Catalysed by protoporphyrin/coproporphyrin ferrochelatase: TTHERM_00439000.

Reaction sequence 3 (genes listed for only part of it)
Step 1: L-Glutamyl-tRNA(Glu) => (S)-4-Amino-5-oxopentanoate. Reaction R04109. No gene is listed for this step.
Step 2: (S)-4-Amino-5-oxopentanoate => 5-Aminolevulinate. Reaction R02272. No gene is listed for this step.
Step 3: 5-Aminolevulinate => Porphobilinogen. Reaction R00036 (TTHERM_00636900), as in step 4 of reaction sequence 2.
Step 4: Porphobilinogen => Hydroxymethylbilane. Reaction R00084 (TTHERM_00317210), as in step 5 of reaction sequence 2.
Step 5: Hydroxymethylbilane => Uroporphyrinogen III. Reaction R03165. No gene is listed for this step.
Step 6: Uroporphyrinogen III => Coproporphyrinogen III. Reaction R03197 (TTHERM_00047580), as in step 7 of reaction sequence 2.
Step 7: Coproporphyrinogen III => Coproporphyrin III. Coproporphyrinogen III + 3 Oxygen <=> Coproporphyrin III + 3 Hydrogen peroxide (R04178, EC 1.3.3.15). Catalysed by protoporphyrinogen/coproporphyrinogen III oxidase: TTHERM_00157800.
Step 8: Coproporphyrin III => Fe-coproporphyrin III. Fe-coproporphyrin III + 2 H+ <=> Coproporphyrin III + Fe2+ (R11329, EC 4.99.1.9). Catalysed by protoporphyrin/coproporphyrin ferrochelatase: TTHERM_00439000.
Step 9: Fe-coproporphyrin III => Heme. Reaction R11522. No gene is listed for this step.

Reaction sequence 4 (genes listed for only part of it)
Step 1: D-Fructose 6-phosphate => D-Mannose 6-phosphate. D-Mannose 6-phosphate <=> D-Fructose 6-phosphate (R00772, EC 5.3.1.8). Catalysed by mannose-6-phosphate isomerase: TTHERM_00684730.
Step 2: D-Mannose 6-phosphate <=> D-Mannose 1-phosphate (R01818, EC 5.4.2.8). Catalysed by phosphomannomutase: TTHERM_00059380.
Step 3: D-Mannose 1-phosphate => GDP-mannose. GTP + D-Mannose 1-phosphate <=> Diphosphate + GDP-mannose (R00885, EC 2.7.7.13). Catalysed by mannose-1-phosphate guanylyltransferase: TTHERM_00294800, TTHERM_00628710.
Step 4: GDP-mannose <=> GDP-L-galactose. Reaction R00889. No gene is listed for this step.
Step 5: GDP-L-galactose => beta-L-Galactose 1-phosphate. GDP-L-galactose + D-Mannose 1-phosphate <=> beta-L-Galactose 1-phosphate + GDP-mannose (R07678, EC 2.7.7.69). Catalysed by GDP-L-galactose phosphorylase: TTHERM_000683404.
Step 6: beta-L-Galactose 1-phosphate => L-Galactose. Reaction R07674. No gene is listed for this step.
Step 7: L-Galactose => L-Galactono-1,4-lactone. Reaction R07675. No gene is listed for this step.
Step 8: L-Galactono-1,4-lactone => Ascorbate. Reaction R00640. No gene is listed for this step.

Reaction sequence 5 (genes listed for only part of it)
Step 1: Pantothenate => D-4'-Phosphopantothenate. ATP + Pantothenate <=> ADP + D-4'-Phosphopantothenate (R03018, EC 2.7.1.33). Catalysed by type II pantothenate kinase: TTHERM_00686250, TTHERM_01142820.
Step 2: D-4'-Phosphopantothenate => (R)-4'-Phosphopantothenoyl-L-cysteine. ATP + D-4'-Phosphopantothenate + L-Cysteine <=> AMP + Diphosphate + (R)-4'-Phosphopantothenoyl-L-cysteine (R04230, EC 6.3.2.51). Catalysed by phosphopantothenate---cysteine ligase (ATP): TTHERM_01309090.
Step 3: (R)-4'-Phosphopantothenoyl-L-cysteine => Pantetheine 4'-phosphate. (R)-4'-Phosphopantothenoyl-L-cysteine <=> Pantetheine 4'-phosphate + CO2 (R03269, EC 4.1.1.36). Catalysed by phosphopantothenoylcysteine decarboxylase: TTHERM_00266620.
Step 4: Pantetheine 4'-phosphate => Dephospho-CoA. Reaction R03035. No gene is listed for this step.
Step 5: Dephospho-CoA => CoA. ATP + Dephospho-CoA <=> ADP + CoA (R00130, EC 2.7.1.24). Catalysed by dephospho-CoA kinase: TTHERM_00523030.

Reaction sequence 6 (genes listed for only part of it)
Step 1: IMP => N6-(1,2-Dicarboxyethyl)-AMP. GTP + IMP + L-Aspartate <=> GDP + Orthophosphate + N6-(1,2-Dicarboxyethyl)-AMP (R01135, EC 6.3.4.4). Catalysed by adenylosuccinate synthase: TTHERM_00773690.
Step 2: N6-(1,2-Dicarboxyethyl)-AMP => AMP. Reaction R01083. No gene is listed for this step.
Step 3: AMP => ADP. ATP + AMP <=> 2 ADP (R00127, EC 2.7.4.3). Catalysed by adenylate kinase: TTHERM_000569069, TTHERM_00227800, TTHERM_00455540, TTHERM_00558060, TTHERM_00727630, TTHERM_01001570; adenylate/nucleoside-diphosphate kinase: TTHERM_00148750.
Step 4: ADP => ATP. ATP + NDP <=> ADP + Nucleoside triphosphate (R00331, EC 2.7.4.6). Catalysed by nucleoside-diphosphate kinase: TTHERM_000160999, TTHERM_000372529, TTHERM_00266490, TTHERM_00346410; adenylate/nucleoside-diphosphate kinase: TTHERM_00148750.

Reaction sequence 7
Step 1: L-Glutamate => gamma-L-Glutamyl-L-cysteine. ATP + L-Glutamate + L-Cysteine <=> ADP + Orthophosphate + gamma-L-Glutamyl-L-cysteine (R00894, EC 6.3.2.2). Catalysed by glutamate---cysteine ligase catalytic subunit: TTHERM_00250970.
Step 2: gamma-L-Glutamyl-L-cysteine => Glutathione. ATP + gamma-L-Glutamyl-L-cysteine + Glycine <=> ADP + Orthophosphate + Glutathione (R00497, EC 6.3.2.3). Catalysed by glutathione synthase: TTHERM_01049360.

Further reactions
- Malonyl-[acp] methyl ester => 3-Ketoglutaryl-[acp] methyl ester. Malonyl-[acp] methyl ester + Malonyl-[acyl-carrier protein] <=> 3-Ketoglutaryl-[acp] methyl ester + CO2 + Acyl-carrier protein (R10115, EC 2.3.1.179). Catalysed by 3-oxoacyl-[acyl-carrier-protein] synthase II: TTHERM_00192050.
- Glutaryl-[acp] methyl ester => 3-Ketopimeloyl-[acp] methyl ester. Glutaryl-[acp] methyl ester + Malonyl-[acyl-carrier protein] <=> 3-Ketopimeloyl-[acp] methyl ester + CO2 + Acyl-carrier protein (R10119, EC 2.3.1.179). Catalysed by 3-oxoacyl-[acyl-carrier-protein] synthase II: TTHERM_00192050.
- 4-Hydroxybenzoate + all-trans-Polyprenyl diphosphate => 4-Hydroxy-3-polyprenylbenzoate. all-trans-Polyprenyl diphosphate + 4-Hydroxybenzoate <=> 4-Hydroxy-3-polyprenylbenzoate + Diphosphate (R05000, EC 2.5.1.39). Catalysed by 4-hydroxybenzoate polyprenyltransferase: TTHERM_000653668.
- L-Tryptophan => L-Formylkynurenine. L-Tryptophan + Oxygen <=> L-Formylkynurenine (R00678, EC 1.13.11.52). Catalysed by indoleamine 2,3-dioxygenase: TTHERM_00035520, TTHERM_00035530.
- Nicotinate D-ribonucleotide => Deamino-NAD+. ATP + Nicotinate D-ribonucleotide <=> Diphosphate + Deamino-NAD+ (R03005, EC 2.7.7.1, 2.7.7.18). Catalysed by nicotinamide mononucleotide adenylyltransferase: TTHERM_00012970.
- Deamino-NAD+ => NAD+. ATP + Deamino-NAD+ + L-Glutamine + H2O <=> AMP + Diphosphate + NAD+ + L-Glutamate (R00257, EC 6.3.5.1). Catalysed by NAD+ synthase (glutamine-hydrolysing): TTHERM_00474780.
- 3,4-Dihydroxy-5-polyprenylbenzoate => 3-Methoxy-4-hydroxy-5-polyprenylbenzoate. 3,4-Dihydroxy-5-polyprenylbenzoate + S-Adenosyl-L-methionine <=> 3-Methoxy-4-hydroxy-5-polyprenylbenzoate + S-Adenosyl-L-homocysteine (R08771, EC 2.1.1.114). Catalysed by polyprenyldihydroxybenzoate methyltransferase / 3-demethylubiquinol 3-O-methyltransferase: TTHERM_00803610.
- 3-Methoxy-4-hydroxy-5-polyprenylbenzoate => 2-Polyprenyl-6-methoxyphenol. 3-Methoxy-4-hydroxy-5-polyprenylbenzoate <=> 2-Polyprenyl-6-methoxyphenol + CO2 (R08772, EC 4.1.1.130). Catalysed by 4-hydroxy-3-methoxy-5-polyprenylbenzoate decarboxylase: TTHERM_00275760.
- 2-Polyprenyl-3-methyl-5-hydroxy-6-methoxy-1,4-benzoquinone => Ubiquinone. 2-Polyprenyl-3-methyl-5-hydroxy-6-methoxy-1,4-benzoquinone + S-Adenosyl-L-methionine <=> Ubiquinone + S-Adenosyl-L-homocysteine (R08781, EC 2.1.1.64). Catalysed by polyprenyldihydroxybenzoate methyltransferase / 3-demethylubiquinol 3-O-methyltransferase: TTHERM_00803610.
- Dihydropteroate => Dihydrofolate. ATP + Dihydropteroate + L-Glutamate <=> ADP + Orthophosphate + Dihydrofolate (R02237, EC 6.3.2.12, 6.3.2.17). Catalysed by dihydrofolate synthase / folylpolyglutamate synthase: TTHERM_01332110.
- Dihydrofolate <=> Tetrahydrofolate. Tetrahydrofolate + NAD+ <=> Dihydrofolate + NADH + H+ (R00936, EC 1.5.1.3). Catalysed by dihydrofolate reductase / thymidylate synthase: TTHERM_00312120.
- Dihydrofolate <=> Tetrahydrofolate. Tetrahydrofolate + NADP+ <=> Dihydrofolate + NADPH + H+ (R00939, EC 1.5.1.3). Catalysed by dihydrofolate reductase / thymidylate synthase: TTHERM_00312120.
- UDP-glucose => UDP-glucuronate. UDP-glucose + H2O + 2 NAD+ <=> UDP-glucuronate + 2 NADH + 2 H+ (R00286, EC 1.1.1.22). Catalysed by UDPglucose 6-dehydrogenase: TTHERM_00494360.
- D-Glucuronate => L-Gulonate. L-Gulonate + NADP+ <=> D-Glucuronate + NADPH + H+ (R01481, EC 1.1.1.2). Catalysed by alcohol dehydrogenase (NADP+): TTHERM_00476470.
- 2-Oxo-3-hydroxy-4-phosphobutanoate <=> O-Phospho-4-hydroxy-L-threonine. O-Phospho-4-hydroxy-L-threonine + 2-Oxoglutarate <=> 2-Oxo-3-hydroxy-4-phosphobutanoate + L-Glutamate (R05085, EC 2.6.1.52). Catalysed by phosphoserine aminotransferase: TTHERM_00418290.
- Thiamine => Thiamin diphosphate. ATP + Thiamine <=> AMP + Thiamin diphosphate (R00619, EC 2.7.6.2). Catalysed by thiamine pyrophosphokinase: TTHERM_00391440.
- (S)-Dihydroorotate => Orotate. (S)-Dihydroorotate + Quinone <=> Orotate + Hydroquinone (R01868, EC 1.3.5.2). Catalysed by dihydroorotate dehydrogenase: TTHERM_00695570.
- L-Valine <=> 3-Methyl-2-oxobutanoic acid. L-Valine + 2-Oxoglutarate <=> 3-Methyl-2-oxobutanoic acid + L-Glutamate (R01214, EC 2.6.1.42). Catalysed by branched-chain amino acid aminotransferase: TTHERM_00765280.
- 3-Aminopropanal => beta-Alanine. 3-Aminopropanal + NAD+ + H2O <=> beta-Alanine + NADH + H+ (R00904, EC 1.2.1.3). Catalysed by aldehyde dehydrogenase (NAD+): TTHERM_00405530, TTHERM_00530250, TTHERM_00729250.
- Tetrahydrofolate => 5,10-Methylenetetrahydrofolate. 5,10-Methylenetetrahydrofolate + Glycine + H2O <=> Tetrahydrofolate + L-Serine (R00945, EC 2.1.2.1). Catalysed by glycine hydroxymethyltransferase: TTHERM_00193410, TTHERM_00463450.
- 7,8-Dihydroneopterin 3'-triphosphate => 7,8-Dihydroneopterin. 7,8-Dihydroneopterin 3'-triphosphate + 3 H2O <=> 7,8-Dihydroneopterin + 3 Orthophosphate (R04620, EC 3.1.3.1). Catalysed by alkaline phosphatase D: TTHERM_00140820, TTHERM_00241600, TTHERM_00241610, TTHERM_00339710.
- 4-Amino-4-deoxychorismate => 4-Aminobenzoate. 4-Amino-4-deoxychorismate <=> 4-Aminobenzoate + Pyruvate (R05553, EC 4.1.3.38). Catalysed by 4-amino-4-deoxychorismate lyase: TTHERM_00137870.
- Heme O => Heme A. Heme O + H2O + 2 Acceptor <=> Heme A + 2 Reduced acceptor (R07412, EC 1.17.99.9). Catalysed by heme a synthase: TTHERM_00497120.
- NAD+ => NADP+. ATP + NAD+ <=> ADP + NADP+ (R00104, EC 2.7.1.23). Catalysed by NAD+ kinase: TTHERM_00013470, TTHERM_00048990.
- Dihydrofolate <=> Folate. Dihydrofolate + NAD+ <=> Folate + NADH + H+ (R02235, EC 1.5.1.3). Catalysed by dihydrofolate reductase / thymidylate synthase: TTHERM_00312120.
- Folate => Tetrahydrofolate. Tetrahydrofolate + 2 NAD+ <=> Folate + 2 NADH + 2 H+ (R00937, EC 1.5.1.3). Catalysed by dihydrofolate reductase / thymidylate synthase: TTHERM_00312120.
- Tetrahydrofolate <=> THF-L-glutamate. ATP + Tetrahydrofolate + L-Glutamate <=> ADP + Orthophosphate + THF-L-glutamate (R00942, EC 6.3.2.17). Catalysed by dihydrofolate synthase / folylpolyglutamate synthase: TTHERM_01332110.
- Folate => Tetrahydrofolate. Tetrahydrofolate + 2 NADP+ <=> Folate + 2 NADPH + 2 H+ (R00940, EC 1.5.1.3). Catalysed by dihydrofolate reductase / thymidylate synthase: TTHERM_00312120.
- Dihydrofolate <=> Folate. Dihydrofolate + NADP+ <=> Folate + NADPH + H+ (R02236, EC 1.5.1.3). Catalysed by dihydrofolate reductase / thymidylate synthase: TTHERM_00312120.
- Enzyme N6-(dihydrolipoyl)lysine <=> Enzyme N6-(lipoyl)lysine. Enzyme N6-(dihydrolipoyl)lysine + NAD+ <=> Enzyme N6-(lipoyl)lysine + NADH + H+ (R07618, EC 1.8.1.4). Catalysed by dihydrolipoyl dehydrogenase: TTHERM_00043870.
- Pyridoxal <=> Pyridoxal phosphate. Pyridoxal phosphate + H2O <=> Pyridoxal + Orthophosphate (R00173, EC 3.1.3.74). Catalysed by pyridoxal phosphate phosphatase PHOSPHO2: TTHERM_00136300, TTHERM_00326940.
- L-Methionine => S-Adenosyl-L-methionine. Orthophosphate + Diphosphate + S-Adenosyl-L-methionine <=> ATP + L-Methionine + H2O (R00177, EC 2.5.1.6). Catalysed by S-adenosylmethionine synthetase: TTHERM_00444470.
- Nicotinate => Nicotinate D-ribonucleotide. Nicotinate D-ribonucleotide + Diphosphate + ADP + Orthophosphate <=> Nicotinate + 5-Phospho-alpha-D-ribose 1-diphosphate + ATP + H2O + H+ (R01724, EC 6.3.4.21). Catalysed by nicotinate phosphoribosyltransferase: TTHERM_00150030, TTHERM_00161090.
- Pyridoxine <=> Pyridoxine phosphate. Pyridoxine + Orthophosphate <=> Pyridoxine phosphate + H2O (R01911, EC 3.1.3.74). Catalysed by pyridoxal phosphate phosphatase PHOSPHO2: TTHERM_00136300, TTHERM_00326940.
- 3-(4-Hydroxyphenyl)pyruvate => Homogentisate. 3-(4-Hydroxyphenyl)pyruvate + Oxygen <=> Homogentisate + CO2 (R02521, EC 1.13.11.27). Catalysed by 4-hydroxyphenylpyruvate dioxygenase: TTHERM_00678260.
- L-Cysteine => [Enzyme]-S-sulfanylcysteine. [Enzyme]-cysteine + L-Cysteine <=> [Enzyme]-S-sulfanylcysteine + L-Alanine (R07460, EC 2.8.1.7). Catalysed by cysteine desulfurase: TTHERM_00085100, TTHERM_00418550.
- Octanoic acid => [Lipoyl-carrier protein E2]-N6-octanoyl-L-lysine. ATP + Octanoic acid + Lipoyl-carrier protein E2 <=> [Lipoyl-carrier protein E2]-N6-octanoyl-L-lysine + AMP + Diphosphate (R12429, EC 6.3.1.20). Catalysed by lipoate---protein ligase: TTHERM_00535630, TTHERM_01075670.
- THF-polyglutamate <=> THF-polyglutamate. ATP + THF-polyglutamate(n) + L-Glutamate <=> ADP + Orthophosphate + THF-polyglutamate(n+1) (R04241, EC 6.3.2.17). Catalysed by dihydrofolate synthase / folylpolyglutamate synthase: TTHERM_01332110.
- THF-polyglutamate => Tetrahydrofolate. THF-polyglutamate + (n-1) H2O <=> Tetrahydrofolate + (n-1) L-Glutamate (R04242, EC 3.4.19.9). Catalysed by gamma-glutamyl hydrolase: TTHERM_000129409, TTHERM_00030360, TTHERM_000564438, TTHERM_00130000, TTHERM_00321670, TTHERM_00449200, TTHERM_00564450, TTHERM_00819530, TTHERM_01027470, TTHERM_01156850.

The pathway described above: Biosynthesis of cofactors - Tetrahymena thermophila
KEGG pathway tet01240
Class: Pathway map

Modules complete in this genome
- Pyrimidine ribonucleotide biosynthesis, UMP => UDP/UTP,CDP/CTP (M00052)
